Terpenoid backbone biosynthesis in Bacillus cereus (strain ATCC 10987)
Subsystem of Path2Models BMID000000141421, a genome-scale metabolic model of Bacillus cereus (strain ATCC 10987). It holds 17 reactions and 15 genes.
The model assigns no subsystems; reactions are grouped by the KEGG pathway of their KEGG reaction, so a group may be only a fragment of its pathway. Arrows are two-way because the pipeline did not curate directions.

1. Acetyl-CoA:acetyl-CoA C-acetyltransferase, EC 2.3.1.16, 2.3.1.9
   CoA + acetoacetyl-CoA(4-) <=> 2 acetyl-CoA(4-)  (intracellular)
   Genes: BCE_3646 or BCE_4076 or BCE_5475

2. 1-Deoxy-D-xylulose-5-phosphate pyruvate-lyase (carboxylating), EC 2.2.1.7
   H(+) + pyruvate + D-glyceraldehyde 3-phosphate <=> CO(2) + 1-deoxy-D-xylulose 5-phosphate(2-)  (intracellular)
   Genes: BCE_4249

3. 1-Deoxy-D-xylulose-5-phosphate isomeroreductase, EC 1.1.1.267
   H(+) + NADPH + 1-deoxy-D-xylulose 5-phosphate(2-) <=> 2-C-methyl-D-erythritol 4-phosphate(2-) + NADP(+)  (intracellular)
   Genes: BCE_3862

4. CTP: 2-C-Methyl-D-erythritol 4-phosphate cytidylyltransferase, EC 2.7.7.60
   H(+) + diphosphate(3-) + 4-CDP-2-C-methyl-D-erythritol(2-) <=> H(+) + 2-C-methyl-D-erythritol 4-phosphate(2-) + CTP(3-)  (intracellular)
   Genes: BCE_0085

5. dimethyallyl diphosphate:NADP+ oxidoreductase, EC 1.17.1.2
   Dimethylallyl diphosphate + H2O + NADP(+) <=> H(+) + NADPH + 1-hydroxy-2-methyl-2-(E)-butenyl 4-diphosphate  (intracellular)
   Genes: BCE_4368

6. (E)-4-hydroxy-3-methylbut-2-en-1-yl-diphosphate:oxidized ferredoxin oxidoreductase (hydrating), EC 1.17.7.1
   H(+) + 2-C-methyl-D-erythritol 2,4-cyclic diphosphate(2-) + 2 reduced ferredoxin <=> 2 oxidized ferredoxin + H2O + 1-hydroxy-2-methyl-2-(E)-butenyl 4-diphosphate  (intracellular)
   Genes: BCE_4358

7. R08210, EC 1.17.1.2
   Dimethylallyl diphosphate + H2O + NAD(+) <=> H(+) + NADH(2-) + 1-hydroxy-2-methyl-2-(E)-butenyl 4-diphosphate  (intracellular)
   Genes: BCE_4368

8. isopentenyl-diphosphate:NAD(P)+ oxidoreductase, EC 1.17.1.2
   H2O + NADP(+) + Isopentenyl diphosphate <=> H(+) + NADPH + 1-hydroxy-2-methyl-2-(E)-butenyl 4-diphosphate  (intracellular)
   Genes: BCE_4368

9. isopentenyl-diphosphate:NAD+ oxidoreductase, EC 1.17.1.2
   H2O + NAD(+) + Isopentenyl diphosphate <=> H(+) + NADH(2-) + 1-hydroxy-2-methyl-2-(E)-butenyl 4-diphosphate  (intracellular)
   Genes: BCE_4368

10. ATP:4-(Cytidine 5'-diphospho)-2-C-methyl-D-erythritol 2-phosphotransferase, EC 2.7.1.148
   H(+) + 4-CDP-2-C-methyl-D-erythritol 2-phosphate + ADP <=> 4-CDP-2-C-methyl-D-erythritol(2-) + ATP  (intracellular)
   Genes: BCE_0043

11. 2-Phospho-4-(cytidine 5'-diphospho)-2-C-methyl-D-erythritol CMP-lyase (cyclizing), EC 4.6.1.12
   4-CDP-2-C-methyl-D-erythritol 2-phosphate <=> 2-C-methyl-D-erythritol 2,4-cyclic diphosphate(2-) + CMP  (intracellular)
   Genes: BCE_0086

12. Isopentenyl-diphosphate delta3-delta2-isomerase, EC 5.3.3.2
   Dimethylallyl diphosphate <=> Isopentenyl diphosphate  (intracellular)
   Genes: BCE_1626

13. GPPSYN-RXN, EC 2.5.1.1, 2.5.1.10, 2.5.1.29
   Dimethylallyl diphosphate + Isopentenyl diphosphate <=> Geranyl diphosphate + diphosphate(3-)  (intracellular)
   Genes: BCE_4251

14. Geranyl-diphosphate:isopentenyl-diphosphate geranyltrans-transferase, EC 2.5.1.1, 2.5.1.10, 2.5.1.29
   Geranyl diphosphate + Isopentenyl diphosphate <=> diphosphate(3-) + Farnesyl diphosphate  (intracellular)
   Genes: BCE_4251

15. (2E,6E)-farnesyl-diphosphate:isopentenyl-diphosphate cistransferase (adding 8 isopentenyl units), EC 2.5.1.31
   Farnesyl diphosphate + 8 Isopentenyl diphosphate <=> 8 diphosphate(3-) + Undecaprenyl diphosphate  (intracellular)
   Genes: BCE_3864

16. trans,trans-Farnesyl-diphosphate:isopentenyl-diphosphate farnesyltranstransferase, EC 2.5.1.29
   Farnesyl diphosphate + Isopentenyl diphosphate <=> diphosphate(3-) + Geranylgeranyl diphosphate  (intracellular)
   Genes: BCE_4251

17. (2E,6E)-farnesyl-diphosphate:isopentenyl-diphosphate farnesyltranstransferase (adding 4 isopentenyl units), EC 2.5.1.30
   Farnesyl diphosphate + 4 Isopentenyl diphosphate <=> 4 diphosphate(3-) + all-trans-Heptaprenyl diphosphate  (intracellular)
   Genes: BCE_1639 or BCE_1641